Nucleotide Salvage Pathway in Shewanella oneidensis MR-1
Subsystem of Published model iSO783, a genome-scale metabolic model of Shewanella oneidensis MR-1. It holds 79 reactions and 33 genes.
The model file names no subsystems; reactions are grouped by the subsystem or pathway that their identifiers have in BiGG, VMH, KEGG or MetaCyc, so a group may be only a fragment of its pathway.

1. Adenylate kinase, EC 2.7.4.3
   amp + atp ⇌ 2 adp  (cytoplasm)
   Genes: SO2018

2. Adentylate kinase (GTP), EC 2.7.4.10, 2.7.4.4
   amp + gtp ⇌ adp + gdp  (cytoplasm)
   Genes: SO2018

3. Adentylate kinase (ITP)
   amp + itp ⇌ adp + idp  (cytoplasm)
   Genes: SO2018

4. Adenylate cyclase, EC 4.6.1.1
   atp → camp + ppi  (cytoplasm)
   Genes: SO4312 or SO1329 or SO3778

5. Ap4A hydrolase, EC 3.6.1.41
   ap4a + h2o → 2 adp + 2 h  (cytoplasm)
   Genes: SO3641

6. Ap5A hydrolase, EC 3.6.1.61
   ap5a + h2o → adp + atp + 2 h  (cytoplasm)
   Genes: SO3641

7. Cytosine deaminase, EC 3.5.4.1
   csn + h2o + h → nh4 + ura  (cytoplasm)
   Genes: SO1397

8. Deoxyuridine phosphorylase, EC 2.4.2.1, 2.4.2.2, 2.4.2.3
   duri + pi ⇌ 2dr1p + ura  (cytoplasm)
   Genes: SO1218

9. Purine-nucleoside phosphorylase (Deoxyadenosine), EC 2.4.2.1
   dad-2 + pi ⇌ 2dr1p + ade  (cytoplasm)
   Genes: SO1221 or SO0092 or SO2719

10. Purine-nucleoside phosphorylase (Deoxyguanosine), EC 2.4.2.1, 2.4.2.4
   dgsn + pi ⇌ 2dr1p + gua  (cytoplasm)
   Genes: SO1221 or SO0092 or SO2719

11. Purine-nucleoside phosphorylase (Deoxyinosine), EC 2.4.2.1, 2.4.2.4
   din + pi ⇌ 2dr1p + hxan  (cytoplasm)
   Genes: SO1221 or SO2719 or SO0092

12. Thymidine phosphorylase, EC 2.4.2.2, 2.4.2.4
   pi + thymd ⇌ 2dr1p + thym  (cytoplasm)
   Genes: SO1218

13. Hypoxanthine phosphoribosyltransferase (Hypoxanthine), EC 2.4.2.8
   hxan + prpp → imp + ppi  (cytoplasm)
   Genes: SO3803 or SO0807

14. 5'-nucleotidase (IMP), EC 3.1.3.5, 3.1.3.99
   h2o + imp → ins + pi  (cytoplasm)
   Genes: SO2001

15. Insosine kinase, EC 2.7.1.73
   atp + ins → adp + h + imp  (cytoplasm)
   Genes: SO2020

16. Purine-nucleoside phosphorylase (Inosine), EC 2.4.2.1, 2.4.2.15
   ins + pi ⇌ hxan + r1p  (cytoplasm)
   Genes: SO1221 or SO2719 or SO0092

17. Purine-nucleoside phosphorylase (Adenosine), EC 2.4.2.1
   adn + pi ⇌ ade + r1p  (cytoplasm)
   Genes: SO1221 or SO0092 or SO2719

18. Adenine phosphoribosyltransferase, EC 2.4.2.7, 2.4.2.8
   ade + prpp → amp + ppi  (cytoplasm)
   Genes: SO2012

19. Purine-nucleoside phosphorylase (Guanosine), EC 2.4.2.1, 2.4.2.15
   gsn + pi ⇌ gua + r1p  (cytoplasm)
   Genes: SO1221 or SO0092 or SO2719

20. Guanine phosphoribosyltransferase, EC 2.4.2.22, 2.4.2.7, 2.4.2.8
   gua + prpp → gmp + ppi  (cytoplasm)
   Genes: SO3803 or SO0807

21. Guanylate kinase (GMP:ATP), EC 2.7.4.8
   atp + gmp ⇌ adp + gdp  (cytoplasm)
   Genes: SO0361

22. 5'-nucleotidase (GMP), EC 3.1.3.5
   gmp + h2o → gsn + pi  (cytoplasm)
   Genes: SO2001

23. Guanosine kinase, EC 2.7.1.73
   atp + gsn → adp + gmp + h  (cytoplasm)
   Genes: SO2020

24. Purine-nucleoside phosphorylase (Xanthosine), EC 2.4.2.-, 2.4.2.1
   pi + xtsn ⇌ r1p + xan  (cytoplasm)
   Genes: SO1221 or SO2719 or SO0092

25. Uracil phosphoribosyltransferase, EC 2.4.2.9
   prpp + ura → ppi + ump  (cytoplasm)
   Genes: SO2759

26. 5'-nucleotidase (UMP), EC 3.1.3.5
   h2o + ump → pi + uri  (cytoplasm)
   Genes: SO2001

27. Uridine kinase  ATPUridine, EC 2.7.1.213, 2.7.1.48
   atp + uri → adp + h + ump  (cytoplasm)
   Genes: SO2617

28. UMP kinase, EC 2.7.4.14, 2.7.4.22, 2.7.4.4
   atp + ump ⇌ adp + udp  (cytoplasm)
   Genes: SO2403 or SO1631

29. Uridine kinase (GTP:Uridine), EC 2.7.1.48
   gtp + uri → gdp + h + ump  (cytoplasm)
   Genes: SO2617

30. Cytidylate kinase (CMP), EC 2.7.4.14, 2.7.4.25
   atp + cmp ⇌ adp + cdp  (cytoplasm)
   Genes: SO2403

31. Nucleoside-diphosphate kinase (ATP:CDP), EC 2.7.4.6
   atp + cdp ⇌ adp + ctp  (cytoplasm)
   Genes: SO2274

32. Nucleoside triphosphate pyrophosphorylase (ctp), EC 3.6.1.65, 3.6.1.8, 3.6.1.9
   ctp + h2o → cmp + h + ppi  (cytoplasm)
   Genes: SO3442

33. Ribonucleoside triphosphate reductase  CTP, EC 1.17.4.2
   ctp + trdrd → dctp + h2o + trdox  (cytoplasm)
   Genes: SO2834

34. DCTP deaminase, EC 3.5.4.13
   dctp + h2o + h → dutp + nh4  (cytoplasm)
   Genes: SO2616

35. DUTP diphosphatase, EC 3.6.1.-, 3.6.1.23, 3.6.1.9
   dutp + h2o → dump + h + ppi  (cytoplasm)
   Genes: SO4250

36. 5'-nucleotidase (dUMP), EC 3.1.3.5, 3.1.3.89
   dump + h2o → duri + pi  (cytoplasm)
   Genes: SO2001

37. Deoxyuridine kinase (ATP:Deoxyuridine), EC 2.7.1.145, 2.7.1.21
   atp + duri → adp + dump + h  (cytoplasm)
   Genes: SO3140

38. Thymidylate synthase, EC 2.1.1.45
   dump + mlthf → dhf + dtmp  (cytoplasm)
   Genes: SO1335

39. DTMP kinase, EC 2.7.4.12, 2.7.4.13, 2.7.4.9
   atp + dtmp ⇌ adp + dtdp  (cytoplasm)
   Genes: SO2613

40. Nucleoside-diphosphate kinase (ATP:dTDP), EC 2.7.4.6
   atp + dtdp ⇌ adp + dttp  (cytoplasm)
   Genes: SO2274

41. Nucleoside triphosphate pyrophosphorylase (dttp), EC 3.6.1.19, 3.6.1.9
   dttp + h2o → dtmp + h + ppi  (cytoplasm)
   Genes: SO3442

42. 5'-nucleotidase (dTMP), EC 3.1.3.35, 3.1.3.5, 3.1.3.89
   dtmp + h2o → pi + thymd  (cytoplasm)
   Genes: SO2001

43. Thymidine kinase (ATP:thymidine), EC 2.7.1.145, 2.7.1.21
   atp + thymd → adp + dtmp + h  (cytoplasm)
   Genes: SO3140

44. Nucleoside-diphosphate kinase (ATP:dUDP), EC 2.7.4.6
   atp + dudp ⇌ adp + dutp  (cytoplasm)
   Genes: SO2274

45. Nucleoside-diphosphate kinase (ATP:dCDP), EC 2.7.4.6
   atp + dcdp ⇌ adp + dctp  (cytoplasm)
   Genes: SO2274

46. Nucleoside triphosphate pyrophosphorylase (dctp), EC 3.6.1.12, 3.6.1.65, 3.6.1.9
   dctp + h2o → dcmp + h + ppi  (cytoplasm)
   Genes: SO3442

47. Cytidylate kinase (dCMP), EC 2.7.4.13, 2.7.4.14, 2.7.4.25
   atp + dcmp ⇌ adp + dcdp  (cytoplasm)
   Genes: SO2403

48. 5'-nucleotidase (dCMP), EC 3.1.3.5, 3.1.3.89
   dcmp + h2o → dcyt + pi  (cytoplasm)
   Genes: SO2001

49. Deoxycytidine deaminase, EC 3.5.4.5
   dcyt + h2o + h → duri + nh4  (cytoplasm)
   Genes: SO2791

50. Ribonucleoside-diphosphate reductase (CDP), EC 1.17.4.1
   cdp + trdrd → dcdp + h2o + trdox  (cytoplasm)
   Genes: SO2415 and SO2416

51. Gp4G hydrolase
   gp4g + h2o → 2 gdp + 2 h  (cytoplasm)
   Genes: SO3641

52. Nucleoside-diphosphate kinase (ATP:GDP), EC 2.7.4.6
   atp + gdp ⇌ adp + gtp  (cytoplasm)
   Genes: SO2274

53. Nucleoside-diphosphate kinase (ATP:UDP), EC 2.7.4.6
   atp + udp ⇌ adp + utp  (cytoplasm)
   Genes: SO2274

54. Nucleoside triphosphate pyrophosphorylase (utp), EC 3.6.1.8, 3.6.1.9
   h2o + utp → h + ppi + ump  (cytoplasm)
   Genes: SO3442

55. Ribonucleoside triphosphate reductase  UTP, EC 1.17.4.2
   trdrd + utp → dutp + h2o + trdox  (cytoplasm)
   Genes: SO2834

56. 5'-nucleotidase (XMP), EC 3.1.3.5
   h2o + xmp → pi + xtsn  (cytoplasm)
   Genes: SO2001

57. 5'-nucleotidase (CMP), EC 3.1.3.5, 3.1.3.91
   cmp + h2o → cytd + pi  (cytoplasm)
   Genes: SO2001

58. Cytidine deaminase, EC 3.5.4.5
   cytd + h2o + h → nh4 + uri  (cytoplasm)
   Genes: SO2791

59. ATP:cytidine 5'-phosphotransferase, EC 2.7.1.213, 2.7.1.48
   atp + cytd → adp + cmp + h  (cytoplasm)
   Genes: SO2617

60. Cytidine kinase (GTP), EC 2.7.1.213, 2.7.1.48
   cytd + gtp → cmp + gdp + h  (cytoplasm)
   Genes: SO2617

61. 5'-nucleotidase (AMP), EC 3.1.3.5
   amp + h2o → adn + pi  (cytoplasm)
   Genes: SO2001

62. Adenosine deaminase, EC 3.5.4.4
   adn + h2o + h → ins + nh4  (cytoplasm)
   Genes: SO4731

63. Adenosine kinase, EC 2.7.1.20, 2.7.1.74
   adn + atp → adp + amp + h  (cytoplasm)
   Genes: SO2018

64. Nucleoside triphosphate pyrophosphorylase (gtp), EC 3.6.1.-, 3.6.1.8, 3.6.1.9
   gtp + h2o → gmp + h + ppi  (cytoplasm)
   Genes: SO0410 or SO3442

65. Nucleoside triphosphate pyrophosphorylase (atp), EC 3.6.1.8, 3.6.1.9
   atp + h2o → amp + h + ppi  (cytoplasm)
   Genes: SO3442

66. Ribonucleoside-diphosphate reductase (ADP), EC 1.17.4.1
   adp + trdrd → dadp + h2o + trdox  (cytoplasm)
   Genes: SO2415 and SO2416

67. Deoxyadenylate kinase, EC 2.7.4.11, 2.7.4.13, 2.7.4.3
   atp + damp ⇌ adp + dadp  (cytoplasm)
   Genes: SO2018

68. Nucleoside-diphosphate kinase (ATP:dADP), EC 2.7.4.6
   atp + dadp ⇌ adp + datp  (cytoplasm)
   Genes: SO2274

69. Nucleoside triphosphate pyrophosphorylase (datp), EC 3.6.1.19, 3.6.1.9
   datp + h2o → damp + h + ppi  (cytoplasm)
   Genes: SO3442

70. 5'-nucleotidase (dAMP), EC 3.1.3.5, 3.1.3.89
   damp + h2o → dad-2 + pi  (cytoplasm)
   Genes: SO2001

71. Deoxyadenosine deaminase, EC 3.5.4.4
   dad-2 + h2o + h → din + nh4  (cytoplasm)
   Genes: SO4731

72. Ribonucleoside-diphosphate reductase (GDP), EC 1.17.4.1
   gdp + trdrd → dgdp + h2o + trdox  (cytoplasm)
   Genes: SO2415 and SO2416

73. Deoxyguanylate kinase (dGMP:ATP), EC 2.7.4.12, 2.7.4.13, 2.7.4.8
   atp + dgmp ⇌ adp + dgdp  (cytoplasm)
   Genes: SO0361

74. Nucleoside-diphosphate kinase (ATP:dGDP), EC 2.7.4.6
   atp + dgdp ⇌ adp + dgtp  (cytoplasm)
   Genes: SO2274

75. Nucleoside triphosphate pyrophosphorylase (dgtp), EC 3.6.1.-, 3.6.1.19, 3.6.1.9
   dgtp + h2o → dgmp + h + ppi  (cytoplasm)
   Genes: SO0410 or SO3442

76. 5'-nucleotidase (dGMP), EC 3.1.3.5, 3.1.3.89
   dgmp + h2o → dgsn + pi  (cytoplasm)
   Genes: SO2001

77. Ribonucleoside-diphosphate reductase (UDP), EC 1.17.4.1
   trdrd + udp → dudp + h2o + trdox  (cytoplasm)
   Genes: SO2415 and SO2416

78. Ribonucleoside triphosphate reductase  ATP, EC 1.17.4.2
   atp + trdrd → datp + h2o + trdox  (cytoplasm)
   Genes: SO2834

79. Ribonucleoside triphosphate reductase  GTP, EC 1.17.4.2
   gtp + trdrd → dgtp + h2o + trdox  (cytoplasm)
   Genes: SO2834